biotin-carboxyl carrier protein assembly in Klebsiella variicola
Subsystem of Klebsiella_variicola_Metacyc (JunGeng/Microbiota-D3), a genome-scale metabolic model of Klebsiella variicola. It holds 3 reactions and 4 genes.

reaction | equation | compartment | EC | gene rule | PMID
BIOTINLIG-RXN: biotin--[acetyl-CoA carboxylase] synthetase;biotin-[acetyl-CoA-carboxylase] ligase | ATP + 3-methylcrotonoyl-CoA-carboxylase-lysine + biotin -> AMP + BCCP-biotin-L-lysine + diphosphate + H+ | system | 6.3.4.15 | WP_008808010.1 | -
RXN0-5055: acetyl-CoA carboxyltransferase;acetyl-CoA carboxylase;acetyl-CoA carboxytransferase;acetyl/propionyl-coa carboxylase alpha chain;Biotin carboxylase;acetyl CoA carboxytransferase | acetyl-CoA + a [BCCP dimer]-N6-carboxybiotinyl-L-lysine -> malonyl-CoA + a [BCCP dimer]-N6-biotinyl-L-lysine | system | 2.1.3.15 | WP_008807345.1 or WP_040968761.1 | -
BIOTIN-CARBOXYL-RXN: biotin carboxylase;Biotin carboxylase | ATP + hydrogencarbonate + a [BCCP dimer]-N6-biotinyl-L-lysine -> ADP + H+ + phosphate + a [BCCP dimer]-N6-carboxybiotinyl-L-lysine | system | 6.3.4.14 | WP_008806697.1 | -

Genes: WP_008807345.1, WP_040968761.1, WP_008806697.1, WP_008808010.1